A KEGG organism pathway
Organism: Lactobacillus helveticus H9 (Prokaryotes > Bacteria > Bacilli > Lactobacillus)
Genes are placed on KEGG's reference pathway by orthology. The organism may not use every step.

## Reactions
L-Aspartate => L-Asparagine. ATP + L-Aspartate + Ammonia <=> AMP + Diphosphate + L-Asparagine (R00483, EC 6.3.1.1). Catalysed by aspartate--ammonia ligase: LBH_1679.
L-Asparagine => L-Aspartate. L-Asparagine + H2O <=> L-Aspartate + Ammonia (R00485, EC 3.5.1.1). Catalysed by L-asparaginase: LBH_1496.
Glycine <=> L-Serine. 5,10-Methylenetetrahydrofolate + Glycine + H2O <=> Tetrahydrofolate + L-Serine (R00945, EC 2.1.2.1). Catalysed by glycine hydroxymethyltransferase: glyA (LBH_0211).

The pathway described above: Cyanoamino acid metabolism - Lactobacillus helveticus H9
KEGG pathway lhh00460
Class: Metabolism > Metabolism of other amino acids
